De Novo Triacylglycerol Biosynthesis TG(14:1(9Z)/24:0/24:1(15Z)) (SMP0064742, PW065752)

Organism: Mus musculus
Category: Metabolite Pathway / Metabolic
Propagated by homology from SMP0020766

Description:
A triglyceride (TG, triacylglycerol, TAG, or triacylglyceride) is an ester derived from glycerol and three fatty acids. Triglycerides are the main constituents of body fat in humans and other animals, as well as vegetable fat. They are also present in the blood to enable the bidirectional transference of adipose fat and blood glucose from the liver, and are a major component of human skin oils (Wikipedia). De novo biosynthesis of triglycerides is also known as the phosphatidic acid pathway, and it is mainly associated with the liver and adipose tissue. All membrane-localized enzymes are coloured dark green in the image. First, dihydroxyacetone phosphate (or glycerone phosphate) from glycolysis is used by the cytosolic enzyme glycerol-3-phosphate dehydrogenase [NAD(+)] to synthesize sn-glycerol 3-phosphate. Second, the mitochondrial outer membrane enzyme glycerol-3-phosphate acyltransferase esterifies an acyl-group to the sn-1 position of sn-glycerol 3-phosphate to form 1-acyl-sn-glycerol 3-phosphate (lysophosphatidic acid or LPA). The next three steps are localized to the endoplasmic reticulum membrane. The enzyme 1-acyl-sn-glycerol-3-phosphate acyltransferase converts LPA into phosphatidic acid (1,2-diacyl-sn-glycerol 3-phosphate) by esterifying an acyl-group to the sn-2 position of the glycerol backbone. Next, magnesium-dependent phosphatidate phosphatase catalyzes the conversion of phosphatidic acid into diacylglycerol. Last, the enzyme diacylglycerol O-acyltransferase synthesizes triacylglycerol from diacylglycerol and a fatty acyl-CoA.

Reactions and transport:
1. NADH + Dihydroxyacetone phosphate + Hydrogen Ion => NAD + Glycerol 3-phosphate; catalysed by Glycerol-3-phosphate dehydrogenase [NAD(+)], cytoplasmic (Gpd1)
2. Myristoleoyl-CoA + Glycerol 3-phosphate => Coenzyme A + LPA(14:1(9Z)/0:0); catalysed by Glycerol-3-phosphate acyltransferase 1, mitochondrial (Gpam)
3. Transport: LPA(14:1(9Z)/0:0) [Mitochondrial Outer Membrane] => LPA(14:1(9Z)/0:0) [Endoplasmic Reticulum Membrane]
4. Tetracosanoyl-CoA + LPA(14:1(9Z)/0:0) => Coenzyme A + PA(14:1(9Z)/24:0); catalysed by 1-acyl-sn-glycerol-3-phosphate acyltransferase beta (Agpat2)
5. Water + PA(14:1(9Z)/24:0) => DG(14:1(9Z)/24:0/0:0) + Phosphate; catalysed by Phosphatidate phosphatase LPIN1 (Lpin1)
6. Nervonoyl-CoA + DG(14:1(9Z)/24:0/0:0) => Coenzyme A + TG(14:1(9Z)/24:0/24:1(15Z)); catalysed by Diacylglycerol O-acyltransferase 1 (Dgat1)

Linked pathways:
Glycolysis via Dihydroxyacetone phosphate

Proteins:
Diacylglycerol O-acyltransferase 1 (Dgat1, Q9Z2A7); Glycerol-3-phosphate acyltransferase 1, mitochondrial (Gpam, Q61586); Phosphatidate phosphatase LPIN1 (Lpin1, Q91ZP3); 1-acyl-sn-glycerol-3-phosphate acyltransferase beta (Agpat2, Q8K3K7); Glycerol-3-phosphate dehydrogenase [NAD(+)], cytoplasmic (Gpd1, P13707)

Metabolites:
Coenzyme A; DG(14:1(9Z)/24:0/0:0); Dihydroxyacetone phosphate; Glycerol 3-phosphate; Hydrogen Ion; LPA(14:1(9Z)/0:0); Myristoleoyl-CoA; NAD; NADH; Nervonoyl-CoA; PA(14:1(9Z)/24:0); Phosphate; TG(14:1(9Z)/24:0/24:1(15Z)); Tetracosanoyl-CoA; Water

References:
PMID 8944226, PMID 3027100, PMID 3755721, PMID 3015943, PMID 11792863, PMID 11138012, PMID 16141072